One subsystem of SRR9275152.asm1 (Gibbons-Lab/2021_microbiome_course_data), a genome-scale metabolic model of an organism or community that the file does not name: 8 reactions and 2 genes.
The model file names no subsystems; reactions are grouped by the subsystem or pathway that their identifiers have in BiGG, VMH, KEGG or MetaCyc, so a group may be only a fragment of its pathway.

1. Carboxymycobactin secretion  to periplasm
   Carboxymycobactin T (R=8 carbon, final carbon is carboxyl group) [cytosol] + H+ [periplasm] => Carboxymycobactin T (R=8 carbon, final carbon is carboxyl group) [periplasm] + H+ [cytosol]

2. Carboxymycobactin secretion  to extracellular
   Carboxymycobactin T (R=8 carbon, final carbon is carboxyl group) [periplasm] + H+ [periplasm] => Carboxymycobactin T (R=8 carbon, final carbon is carboxyl group) [extracellular space] + H+ [cytosol]

3. Iron transport from ferric dicitrate via ABC system  periplasm
   ATP [cytosol] + Fe(III)dicitrate [periplasm] + H2O [cytosol] => ADP [cytosol] + Fe(III)dicitrate [cytosol] + H+ [cytosol] + Phosphate [cytosol]
   Genes: k141_97_5

4. Ferric dicitrate chelation
   2 Citrate + Iron (Fe3+) <=> Fe(III)dicitrate  (cytosol)
   Genes: none (spontaneous)

5. Ferrypioverdine  Pputida specific  Ton dependent transport
   Ferrypyoverdine P putida KT2440 specific [extracellular space] + H+ [periplasm] => Ferrypyoverdine P putida KT2440 specific [periplasm] + H+ [cytosol]

6. Ferrypyoverdine  dissociation reduction  Pputida specific
   2 Ferrypyoverdine P putida KT2440 specific + Reduced pyrroloquinoline-quinone <=> 2 Fe2+ + 2 H+ + Pyrroloquinoline-quinone + 2 Pyoverdine P putida specific  (periplasm)

7. Pyoverdine export system
   ATP [cytosol] + H2O [cytosol] + Pyoverdine P putida specific [periplasm] => ADP [cytosol] + H+ [cytosol] + Phosphate [cytosol] + Pyoverdine P putida specific [extracellular space]
   Genes: k141_69_12

8. Ferripyoverdine complex formation  P putida KT2440 specific
   Iron (Fe3+) + Pyoverdine P putida specific <=> Ferrypyoverdine P putida KT2440 specific  (extracellular space)
   Genes: none (spontaneous)

Subsystem: Iron uptake and metabolism